IAI1 (PaulineGHG/aucomana): crotonate fermentation (to acetate and cyclohexane carboxylate)
Organism: an organism or community that the file does not name
5 reactions and 9 genes.

1. putative acetyl-CoA acetyltransferase
   2 acetyl-CoA <-> CoA + acetoacetyl-CoA  (cytosol)
   Genes: (ECIAI1_4038) or (ECIAI1_2419) or (ECIAI1_1397) or (ECIAI1_1489 and ECIAI1_2954)

2. putative 3-hydroxyacyl-CoA dehydrogenase
   (S)-3-hydroxybutanoyl-CoA + NAD+ <-> acetoacetyl-CoA + NADH + H+  (cytosol)
   Genes: (ECIAI1_4039) or (ECIAI1_2418) or (ECIAI1_1488)

3. glutaryl-CoA dehydrogenase
   glutaryl-CoA + an oxidized electron-transfer flavoprotein + H+ <-> (E)-glutaconyl-CoA + a reduced electron-transfer flavoprotein  (cytosol)
   Genes: ECIAI1_1755

4. Glutaconyl-1-CoA carboxy-lyase
   (E)-glutaconyl-CoA + H+ -> CO2 + crotonyl-CoA  (cytosol)
   Genes: ECIAI1_1755

5. (S)-3-hydroxybutanoyl-CoA dehydrogenase
   (S)-3-hydroxybutanoyl-CoA <-> H2O + crotonyl-CoA  (cytosol)
   Genes: ECIAI1_2418

Genes: ECIAI1_4038, ECIAI1_2419, ECIAI1_1397, ECIAI1_1489, ECIAI1_2954, ECIAI1_1755, ECIAI1_4039, ECIAI1_2418, ECIAI1_1488